Fatty acid elongation in Staphylococcus lugdunensis
Subsystem of 28035.8 (emmamglass/ProbioticsAndWomensHealth), a genome-scale metabolic model of Staphylococcus lugdunensis. It holds 8 reactions and 3 genes.
The model file names no subsystems; reactions are grouped by the subsystem or pathway that their identifiers have in BiGG, VMH, KEGG or MetaCyc, so a group may be only a fragment of its pathway.
Gene identifiers with a prefix, such as dex:HWD60_13890, appear to be sequence matches in KEGG and can belong to other species.

- (S)-Hydroxyoctanoyl-CoA <-> H2O + (2E)-Octenoyl-CoA in the cytosol. Enoyl-Coa Hydratase (C8:0) (EC 4.2.1.17, 4.2.1.74), encoded by dex:HWD60_13890.
- (S)-Hydroxyhexanoyl-CoA <-> H2O + (2E)-Hexenoyl-CoA in the cytosol. Enoyl-Coa Hydratase (C6:0) (EC 4.2.1.-, 4.2.1.17, 4.2.1.74), encoded by dex:HWD60_13890.
- (S)-3-Hydroxytetradecanoyl-CoA <-> H2O + (2E)-Tetradecenoyl-CoA in the cytosol. Enoyl-Coa Hydratase (C14:0) (EC 4.2.1.17, 4.2.1.74), encoded by dex:HWD60_13890.
- (S)-3-Hydroxydodecanoyl-CoA <-> H2O + (2E)-Dodecenoyl-CoA in the cytosol. Enoyl-Coa Hydratase (C12:0) (EC 4.2.1.17, 4.2.1.74), encoded by dex:HWD60_13890.
- (S)-Hydroxydecanoyl-CoA <-> H2O + (2E)-Decenoyl-CoA in the cytosol. Enoyl-Coa Hydratase (C10:0) (EC 4.2.1.17, 4.2.1.74), encoded by dex:HWD60_13890.
- (S)-3-Hydroxyacyl-CoA <-> trans-2-Enoyl-CoA + H2O in the cytosol. (3S)-3-Hydroxyacyl-CoA hydro-lyase (EC 4.2.1.-, 4.2.1.134, 4.2.1.17), encoded by dex:HWD60_13890.
- (S)-3-Hydroxyhexadecanoyl-CoA <-> H2O + (2E)-Hexadecenoyl-CoA in the cytosol. Enoyl-Coa Hydratase (C16:0) (EC 4.2.1.17, 4.2.1.74), encoded by dex:HWD60_13890.
- Acetyl-CoA + Butyryl-CoA <-> 3-Oxohexanoyl-CoA + CoA in the cytosol. Acetyl-Coa C-Acyltransferase, Putative / 3-Ketoacyl-Coa Thiolase, Putative (EC 2.3.1.16, 2.3.1.9), encoded by slg:SLGD_01667 or slg:SLGD_00447.

Genes: dex:HWD60_13890, slg:SLGD_01667, slg:SLGD_00447